AGORA2 Streptococcus pneumoniae GA02270: genome-scale metabolic model of Streptococcus pneumoniae GA02270 (version 2.01)
AGORA2 reconstructs the metabolism of human-associated microbes: drafts from KBase/ModelSEED refined with the DEMETER pipeline (Heinken et al. 2023, PMID 36658342).

The model has 1097 reactions, 953 metabolites and 646 genes. Metabolites by compartment: cytosol 803, extracellular space 150.

Subsystems (reactions, genes):
- Exchange/demand reaction: 163, 110
- Transport, extracellular: 150, 126
- Glycerophospholipid metabolism: 110, 14
- Fatty acid synthesis: 77, 4
- Nucleotide interconversion: 53, 23
- Cell wall biosynthesis: 52, 21
- Glycolysis/gluconeogenesis: 30, 29
- Folate metabolism: 23, 17
- Valine, leucine, and isoleucine metabolism: 22, 12
- Pyrimidine synthesis: 22, 15
- Ubiquinone and other terpenoid-quinone biosynthesis: 21, 1
- Methionine and cysteine metabolism: 20, 22
- Peptide metabolism: 18, 2
- Starch and sucrose metabolism: 18, 6
- Pentose phosphate pathway: 18, 17
- Pyruvate metabolism: 15, 18
- Arginine and proline metabolism: 14, 10
- Aminosugar metabolism: 13, 18
- Glycine, serine, alanine, and threonine metabolism: 12, 11
- Vitamin B12 metabolism: 11, 1
- Purine synthesis: 11, 10
- Phenylalanine metabolism: 11, 13
- Fructose and mannose metabolism: 11, 8
- NAD metabolism: 11, 9
- Galactose metabolism: 10, 14
- Vitamin B2 metabolism: 10, 9
- CoA synthesis: 9, 10
- Alanine and aspartate metabolism: 9, 10
- Terpenoid backbone biosynthesis: 9, 1
- Thiamine metabolism: 9, 12
- Lysine metabolism: 8, 7
- Tryptophan metabolism: 8, 11
- Plant polysaccharide degradation: 8, 1
- Purine catabolism: 7, 6
- Heme synthesis: 7, 2
- Pentose and glucuronate interconversions: 6, 4
- Glutamate metabolism: 6, 4
- Pyrimidine catabolism: 6, 6
- Glutathione metabolism: 5, 3
- Drug metabolism: 5, 3
- Squalene and cholesterol synthesis: 5, 5
- Vitamin B6 metabolism: 4, 4
- Butanoate metabolism: 4, 6
- Nucleotide salvage pathway: 4, 4
- Reactions with no subsystem: 4, 5
- Urea cycle: 4, 2
- Tetrahydrobiopterin metabolism: 3, 2
- Cholesterol metabolism: 3, 2
- Hyaluronan metabolism: 3, 0
- Inositol phosphate metabolism: 3, 1
- Propanoate metabolism: 3, 4
- Tyrosine metabolism: 3, 5
- Others: 2, 2
- Fatty acid oxidation: 2, 4
- Nucleotide sugar metabolism: 2, 2
- tRNA Charging: 2, 1
- Miscellaneous: 2, 1
- ROS detoxification: 2, 2
- Benzoate degradation: 1, 1
- Ascorbate and aldarate metabolism: 1, 1
- Biotin metabolism: 1, 3
- N-glycan degradation: 1, 0
- Citric acid cycle: 1, 0
- N-glycan metabolism: 1, 0
- Biosynthesis of siderophore group nonribosomal peptides: 1, 1
- Glyoxylate and dicarboxylate metabolism: 1, 1
- Oxidative phosphorylation: 1, 1
- Lipoate metabolism: 1, 1
- Lipopolysaccharide biosynthesis: 1, 1
- Sulfur metabolism: 1, 2
- Methane metabolism: 1, 0
- Unassigned: 1, 3